Pyrimidine metabolism in an organism or community that the file does not name
Subsystem of NT5001 (franciscozorrilla/melanie_screen_GEMs), a genome-scale metabolic model of an organism or community that the file does not name. It holds 4 reactions and 4 genes.
The model file names no subsystems; reactions are grouped by the subsystem or pathway that their identifiers have in BiGG, VMH, KEGG or MetaCyc, so a group may be only a fragment of its pathway.

1. DCMP deaminase (DCMPDA), EC 3.5.4.12
   DCMP + H+ + H2O <=> DUMP + Ammonium  (cytosol)
   Genes: NZ_AP025240_1_2617

2. ITP:cytidine 5'-phosphotransferase (ITCY), EC 2.7.1.48
   Cytidine + ITP => CMP + H+ + IDP  (cytosol)
   Genes: NZ_AP025240_1_2350

3. Nucleoside-triphosphatase (UTP) (NTP7), EC 3.6.1.5
   H2O + UTP => H+ + Phosphate + UDP  (cytosol)
   Genes: NZ_AP025240_1_1008

4. Uridine kinase (ITP:Uridine) (URIK3), EC 2.7.1.48
   ITP + Uridine => H+ + IDP + UMP  (cytosol)
   Genes: NZ_AP025240_1_1555 or NZ_AP025240_1_2350

Genes: NZ_AP025240_1_2617, NZ_AP025240_1_2350, NZ_AP025240_1_1008, NZ_AP025240_1_1555